Organism: Prevotella denticola DSM 20614 = JCM 13449
Category: Metabolic
Propagated by homology from PW001051

Metabolites
11,12-Methyleneoctadecanoyl-CoA; acyl-[acp] ; a holo-[acyl-carrier protein]; Carbon dioxide; CDP-DG(14:0/19:0cycw7); CL(14:0/19:0cycw7/14:0/19:0cycw7); Coenzyme A; Cytidine monophosphate; Cytidine triphosphate; Dihydroxyacetone phosphate; Ethanolamine; Glycerol; Glycerol 3-phosphate; Hydrogen Ion; L-Serine; LysoPA(14:0/0:0); NADP; NADPH; PA(14:0/19:0cycw7); PE(14:0/19:0cycw7); PG(14:0/19:0cycw7); PGP(14:0/19:0cycw7); Phosphate; PS(14:0/19:0cycw7); Pyrophosphate; Tetradecanoyl-CoA ; Water

Summary
Phospholipids are membrane components in E. coli. The major phospholipids of E. coli are phosphatidylethanolamine, phosphatidylglycerol, and cardiolipin. All phospholipids contain sn-glycerol-3-phosphate esterified with fatty acids at the sn-1 and sn-2 positions. The reaction starts from a glycerone phosphate (dihydroxyacetone phosphate) produced in glycolysis. The glycerone phosphate is transformed into an sn-glycerol 3-phosphate (glycerol 3 phosphate) by NADPH-driven glycerol-3-phosphate dehydrogenase. sn-Glycerol 3-phosphate is transformed to a 1-acyl-sn-glycerol 3-phosphate (lysophosphatidic acid). This can be achieved by an sn-glycerol-3-phosphate acyltransferase that interacts either with a long-chain acyl-CoA or with an acyl-[acp]. The 1-acyl-sn-glycerol 3-phosphate is transformed into a 1,2-diacyl-sn-glycerol 3-phosphate (phosphatidic acid) through a 1-acylglycerol-3-phosphate O-acyltransferase. This compound is then converted into a CPD-diacylglycerol through a CTP phosphatidate cytididyltransferase. CPD-diacylglycerol can be transformed either into an L-1-phosphatidylserine or an L-1-phosphatidylglycerol-phosphate through a phosphatidylserine synthase or a phosphatidylglycerophosphate synthase, respectively. The L-1-phosphatidylserine transforms into L-1-phosphatidylethanolamine through a phosphatidylserine decarboxylase. On the other hand, L-1-phosphatidylglycerol-phosphate gets transformed into an L-1-phosphatidyl-glycerol through a phosphatidylglycerophosphatase. These 2 products combine to produce a cardiolipin and an ethanolamine. The L-1 phosphatidyl-glycerol can also interact with cardiolipin synthase resulting in a glycerol and a cardiolipin.

Pathway: Phospholipid Biosynthesis CL(14:0/19:0cycw7/14:0/19:0cycw7) (PW687645)